One subsystem of iTM686_biofuels.sbml3 (SystemsBioinformatics/cbmpy), a genome-scale metabolic model of Synechocystis sp. PCC 6803: 16 reactions and 13 genes.

reaction | equation | compartment | EC | gene rule | PMID
3-isopropylmalate dehydrogenase reversible | NAD+ + 3-Carboxy-2-hydroxy-4-methylpentanoate → H+ + NADH + 3-Carboxy-4-methyl-2-oxopentanoate | cytosol | 1.1.1.85 | slr1517 | -
2-aceto-2-hydroxybutanoate synthase | H+ + Pyruvate + 2-Oxobutanoate → CO2 + (S)-2-Aceto-2-hydroxybutanoate | cytosol | 2.2.1.6 | sll1981 and slr2088 and sll0065 | -
ketol-acid reductoisomerase (2-Aceto-2-hydroxybutanoate) | H+ + NADPH + (S)-2-Aceto-2-hydroxybutanoate → NADP+ + (R)-2,3-Dihydroxy-3-methylpentanoate | cytosol | 1.1.1.86 | sll1363 | -
Dihydroxy-acid dehydratase (2,3-dihydroxy-3-methylpentanoate) | (R)-2,3-Dihydroxy-3-methylpentanoate → H2O + (S)-3-Methyl-2-oxopentanoate | cytosol | 4.2.1.9 | slr0452 | -
isoleucine transaminase | 2-Oxoglutarate + L-Isoleucine ⇌ L-Glutamate + (S)-3-Methyl-2-oxopentanoate | cytosol | 2.6.1.42 | slr0032 | -
valine transaminase | 2-Oxoglutarate + L-Valine ⇌ L-Glutamate + 3-Methyl-2-oxobutanoate | cytosol | 2.6.1.42 | slr0032 | -
leucine transaminase (irreversible) | L-Glutamate + 4-Methyl-2-oxopentanoate → 2-Oxoglutarate + L-Leucine | cytosol | 2.6.1.42 | slr0032 | -
leucine transaminase | 2-Oxoglutarate + L-Leucine ⇌ L-Glutamate + 4-Methyl-2-oxopentanoate | cytosol | 2.6.1.6 | slr0032 | -
Leucyl-tRNA synthetase | ATP + L-Leucine + tRNA(Leu) → Diphosphate + AMP + L-Leucyl-tRNA(Leu) | cytosol | 6.1.1.4 | sll1074 | -
acetohydroxy acid isomeroreductase | H+ + NADPH + (S)-2-Acetolactate → NADP+ + (R)-2,3-Dihydroxy-3-methylbutanoate | cytosol | 1.1.1.86 | sll1363 | -
dihydroxy-acid dehydratase (2,3-dihydroxy-3-methylbutanoate) | (R)-2,3-Dihydroxy-3-methylbutanoate → H2O + 3-Methyl-2-oxobutanoate | cytosol | 4.2.1.9 | slr0452 | -
Isoleucyl-tRNA synthetase | ATP + L-Isoleucine + tRNA(Ile) → Diphosphate + AMP + L-Isoleucyl-tRNA(Ile) | cytosol | 6.1.1.5 | sll1362 | -
3-isopropylmalate dehydratase | 3-Carboxy-2-hydroxy-4-methylpentanoate ⇌ H2O + 2-Isopropylmaleate | cytosol | 4.2.1.33 | sll1470 and sll1444 | -
2-isopropylmalate hydratase | H2O + 2-Isopropylmaleate ⇌ 3-Carboxy-3-hydroxy-4-methylpentanoate | cytosol | 4.2.1.33 | sll1470 and sll1444 | -
3-hydroxyisobutyrate dehydrogenase | NAD+ + 3-Hydroxy-2-methylpropanoate → H+ + NADH + (S)-Methylmalonate semialdehyde | cytosol | 1.1.1.31 | slr0229 | -
Valyl-tRNA synthetase | ATP + L-Valine + tRNA(Val) → Diphosphate + AMP + L-Valyl-tRNA(Val) | cytosol | 6.1.1.9 | slr0557 | -

Genes: slr1517, slr0452, sll1981, slr2088, sll0065, sll1363, slr0032, sll1362, sll1074, sll1470, sll1444, slr0229, slr0557

Subsystem: Valine leucine and isoleucine biosynthesis